Propanoate metabolism in Escherichia coli O8 (strain IAI1)
Subsystem of Path2Models BMID000000140518, a genome-scale metabolic model of Escherichia coli O8 (strain IAI1). It holds 21 reactions and 37 genes.
The model assigns no subsystems; reactions are grouped by the KEGG pathway of their KEGG reaction, so a group may be only a fragment of its pathway. Arrows are two-way because the pipeline did not curate directions.

1. Acetyl-CoA:acetyl-CoA C-acetyltransferase, EC 2.3.1.16, 2.3.1.9
   CoA + acetoacetyl-CoA(4-) <-> 2 acetyl-CoA(4-)  (intracellular)
   Genes: ECIAI1_1489 or ECIAI1_2954

2. Acetyl-CoA:carbon-dioxide ligase (ADP-forming), EC 6.4.1.2
   H(+) + malonyl-CoA(5-) + ADP + phosphate <-> acetyl-CoA(4-) + ATP + bicarbonate  (intracellular)
   Genes: ECIAI1_0185 or ECIAI1_2393 or ECIAI1_3398 or ECIAI1_3399

3. 3-Hydroxypropionyl-CoA hydro-lyase, EC 4.2.1.116, 4.2.1.17
   H2O + acryloyl-CoA(4-) <-> 3-hydroxypropanoyl-CoA(4-)  (intracellular)
   Genes: ECIAI1_1393 or ECIAI1_2418 or ECIAI1_4039

4. beta-alanine:2-oxoglutarate aminotransferase, EC 2.6.1.19, 2.6.1.55
   3-oxopropanoate + L-glutamate <-> beta-alanine zwitterion + 2-oxoglutarate  (intracellular)
   Genes: ECIAI1_1327 or ECIAI1_2758 or MetaCyc_GJ84_1344_MONOMER or MetaCyc_GJ84_2789_MONOMER

5. L-Alanine:3-oxopropanoate aminotransferase, EC 2.6.1.18
   3-oxopropanoate + L-alanine zwitterion <-> beta-alanine zwitterion + pyruvate  (intracellular)
   Genes: ECIAI1_1327 or ECIAI1_2758

6. (2S,3R)-3-hydroxybutane-1,2,3-tricarboxylate pyruvate-lyase (succinate-forming), EC 4.1.3.30
   pyruvate + succinate(2-) <-> (2S,3R)-3-hydroxybutane-1,2,3-tricarboxylate  (intracellular)
   Genes: ECIAI1_0333 or MetaCyc_GJ84_334_MONOMER

7. (2S,3R)-3-Hydroxybutane-1,2,3-tricarboxylate hydro-lyase, EC 4.2.1.99
   (2S,3R)-3-hydroxybutane-1,2,3-tricarboxylate <-> (Z)-but-2-ene-1,2,3-tricarboxylate + H2O  (intracellular)
   Genes: ECIAI1_0116

8. 2-Hydroxybutane-1,2,3-tricarboxylate hydro-lyase, EC 4.2.1.79
   (2R,3S)-2-methylcitrate <-> (Z)-but-2-ene-1,2,3-tricarboxylate + H2O  (intracellular)
   Genes: ECIAI1_0335

9. glycerone-phosphate phosphate-lyase (methylglyoxal-forming), EC 4.2.3.3
   methylglyoxal + phosphate <-> glycerone phosphate  (intracellular)
   Genes: ECIAI1_1004 or MetaCyc_GJ84_1015_MONOMER

10. Propane-1,2-diol:NAD+ oxidoreductase, EC 1.1.1.77
   H(+) + NADH(2-) + (S)-lactaldehyde <-> propane-1,2-diol + NAD(+)  (intracellular)
   Genes: ECIAI1_2909

11. Propane-1,3-diol:NAD+ 1-oxidoreductase, EC 1.1.1.1, 1.1.1.202
   H(+) + NADH(2-) + propanal <-> propan-1-ol + NAD(+)  (intracellular)
   Genes: MetaCyc_GJ84_2531_MONOMER or MetaCyc_GJ84_3194_MONOMER or MetaCyc_GJ84_4502_MONOMER

12. ATP:propanoate phosphotransferase, EC 2.7.2.1, 2.7.2.15
   ATP + propionate <-> propanoyl phosphate + ADP  (intracellular)
   Genes: ECIAI1_3264 or ECIAI1_2371

13. propanoyl-CoA:phosphate propanoyltransferase, EC 2.3.1.8, 2.3.1.n10
   CoA + propanoyl phosphate <-> propionyl-CoA(4-) + phosphate  (intracellular)
   Genes: ECIAI1_2372

14. propanoyl-CoA:formate C-propanoyltransferase, EC 2.3.1.54
   formate + propionyl-CoA(4-) <-> CoA + 2-oxobutanoate  (intracellular)
   Genes: ECIAI1_0862 or ECIAI1_0943 or ECIAI1_3263 or ECIAI1_4159

15. (S)-methylmalonyl-CoA carboxy-lyase (propanoyl-CoA-forming), EC 4.1.1.41
   H(+) + (S)-methylmalonyl-CoA(5-) <-> CO(2) + propionyl-CoA(4-)  (intracellular)
   Genes: ECIAI1_3039

16. Propionyladenylate:CoA propionyltransferase, EC 6.2.1.1, 6.2.1.17
   H(+) + AMP + propionyl-CoA(4-) <-> CoA + propanoyl-AMP(1-)  (intracellular)
   Genes: ECIAI1_0336 or ECIAI1_4302

17. ATP:propanoate adenylyltransferase, EC 2.8.3.1, 6.2.1.1, 6.2.1.17
   H(+) + ATP + propionate <-> diphosphate(3-) + propanoyl-AMP(1-)  (intracellular)
   Genes: ECIAI1_0336 or ECIAI1_4302

18. propanoyl-CoA:oxaloacetate C-propanoyltransferase (thioester-hydrolysing, 1-carboxyethyl-forming), EC 2.3.3.5, 4.1.3.31
   H2O + oxaloacetate + propionyl-CoA(4-) <-> H(+) + (2R,3S)-2-methylcitrate + CoA  (intracellular)
   Genes: ECIAI1_0334

19. Succinate:CoA ligase (ADP-forming), EC 6.2.1.4, 6.2.1.5
   ADP + phosphate + succinyl-CoA(5-) <-> CoA + succinate(2-) + ATP  (intracellular)
   Genes: ECIAI1_0701 or ECIAI1_0702

20. Succinate:CoA ligase (GDP-forming), EC 6.2.1.4
   H(+) + CoA + succinate(2-) + GTP <-> GDP(2-) + phosphate + succinyl-CoA(5-)  (intracellular)
   Genes: ECIAI1_0701 or ECIAI1_0702

21. (R)-Methylmalonyl-CoA CoA-carbonylmutase, EC 5.4.99.2
   succinyl-CoA(5-) <-> (R)-methylmalonyl-CoA(5-)  (intracellular)
   Genes: ECIAI1_3037